One subsystem of lane122s000600_bin.4.o (franciscozorrilla/soil_auxo), a genome-scale metabolic model of an organism or community that the file does not name: 3 reactions and 1 gene.
The model file names no subsystems; reactions are grouped by the subsystem or pathway that their identifiers have in BiGG, VMH, KEGG or MetaCyc, so a group may be only a fragment of its pathway.

reaction | equation | compartment | EC | gene rule | PMID
Fatty acid  CoA ligase  hexadecanoate | ATP + CoA + Hexadecanoate (n-C16:0) => AMP + Palmitoyl-CoA (n-C16:0CoA) + Diphosphate | cytosol | 6.2.1.3 | k141_530821_flag_1_multi_5_0000_len_27149_7 | -
Fatty acid  CoA ligase  hexadecenoate | ATP + CoA + Hexadecenoate (n-C16:1) => AMP + Hexadecenoyl-CoA (n-C16:1CoA) + Diphosphate | cytosol | - | k141_530821_flag_1_multi_5_0000_len_27149_7 | -
Fatty acid  CoA ligase  octadecenoate | ATP + CoA + Octadecenoate (n-C18:1) => AMP + Octadecenoyl-CoA (n-C18:1CoA) + Diphosphate | cytosol | - | k141_530821_flag_1_multi_5_0000_len_27149_7 | -

Subsystem: Fatty acid activation